Pathway: D-Amino acid metabolism - Ruminococcus sp. FMB-CY1
KEGG pathway ruc00470
Organism: Ruminococcus sp. FMB-CY1 (Prokaryotes > Bacteria > Clostridia > Ruminococcus)
Projected from a reference pathway through KEGG orthologs, so not all of it need apply to this organism.
Only part of this genome's gene assignments is listed here.
Class: Metabolism > Metabolism of other amino acids

## Reactions
  L-Alanine <=> D-Alanine (R00401, EC 5.1.1.1). Catalysed by alanine racemase: alr (LCN94_08630).
  D-Alanine => D-Alanyl-D-alanine. ATP + 2 D-Alanine <=> ADP + Orthophosphate + D-Alanyl-D-alanine (R01150, EC 6.3.2.4). Catalysed by D-alanine-D-alanine ligase: LCN94_11455.
  D-Glutamate => UDP-N-acetylmuramoyl-L-alanyl-D-glutamate. ATP + UDP-N-acetylmuramoyl-L-alanine + D-Glutamate <=> ADP + Orthophosphate + UDP-N-acetylmuramoyl-L-alanyl-D-glutamate (R02783, EC 6.3.2.9). Catalysed by UDP-N-acetylmuramoylalanine--D-glutamate ligase: murD (LCN94_06305).
  L-Glutamate <=> D-Glutamate (R00260, EC 5.1.1.3). Catalysed by glutamate racemase: murI (LCN94_10705).
  meso-2,6-Diaminoheptanedioate => L-Lysine. meso-2,6-Diaminoheptanedioate <=> L-Lysine + CO2 (R00451, EC 4.1.1.20). Catalysed by diaminopimelate decarboxylase: lysA (LCN94_05400).
